146827.6 (emmamglass/ProbioticsAndWomensHealth): Nicotinate and nicotinamide metabolism
Organism: Corynebacterium simulans
16 reactions and 23 genes.
The model file names no subsystems; reactions are grouped by the subsystem or pathway that their identifiers have in BiGG, VMH, KEGG or MetaCyc, so a group may be only a fragment of its pathway.
The model names genes by KEGG entries, such as csp:WM42_0018. These are probably homologs, not this organism's own genes.

reaction | equation | compartment | EC | gene rule | PMID
rxn38696_c: Rxnbwi-19.X | ATP + NAD <=> NADP + ADP + H+ | cytosol | 2.7.1.23 | csp:WM42_0018 or actn:L083_6440 | -
rxn38181_c: NAD diphosphatase | H2O + NAD => AMP + 2 H+ + Nicotinamide ribonucleotide | cytosol | 3.6.1.22, 3.6.1.9 | csp:WM42_0669 or mpa:MAP_3299c | -
rxn35311_c: Atp:Nicotinamide-Nucleotide Adenylyltransferase, Nucleus | Nicotinamide ribonucleotide + ATP <=> NAD + PPi | cytosol | 2.7.7.1, 2.7.7.18 | cstr:CBE89_04085 or mul:MUL_3692 | -
rxn30860_c: Nicotinamide ribonucleotide phosphohydrolase | H2O + Nicotinamide ribonucleotide <=> N-Ribosylnicotinamide + Phosphate | cytosol | 3.1.3.5 | kpl:KPaMU14_01875 or cej:GC089_00705 or bana:BARAN1_0251 or bln:Blon_2163 or ibu:IB211_02953c or csp:WM42_2572 | -
rxn15165_c: N-ribosylnicotinamide ribohydrolase | H2O + N-Ribosylnicotinamide => beta-D-Ribofuranose + H+ + Nicotinamide | cytosol | 3.2.2.-, 3.2.2.1 | csp:WM42_2428 or csp:WM42_2517 or csp:WM42_0128 or csp:WM42_0747 | -
rxn38280_c: Nicotinamidase | Nicotinamide + H2O <=> Niacin + NH3 | cytosol | 3.5.1.19, 3.5.1.4 | csp:WM42_1942 | -
rxn31946_c: Nicotinate Phosphoribosyltransferase | PPi + Nicotinate ribonucleotide <=> PRPP + Niacin | cytosol | 2.4.2.11 | aaxa:NCTC10138_01451 or csp:WM42_1912 | -
rxn01647_c: Nicotinate D-ribonucleoside:orthophosphate ribosyltransferase | Nicotinate D-ribonucleoside + Phosphate <=> H+ + Niacin + Ribose 1-phosphate | cytosol | 2.4.2.1 | csp:WM42_2193 | -
rxn01646_c: N-Ribosylnicotinamide:orthophosphate ribosyltransferase | Phosphate + N-Ribosylnicotinamide <=> H+ + Nicotinamide + Ribose 1-phosphate | cytosol | 2.4.2.1 | csp:WM42_2193 | -
rxn01669_c: Nicotinamide-D-ribonucleotide amidohydrolase | H2O + Nicotinamide ribonucleotide <=> NH3 + Nicotinate ribonucleotide | cytosol | 3.5.1.42 | csp:WM42_2444 | -
rxn35310_c: Atp:Nicotinamide-Nucleotide Adenylyltransferase, Nucleus | Nicotinate ribonucleotide + ATP => Deamido-NAD + PPi | cytosol | 2.7.7.1, 2.7.7.18 | cstr:CBE89_04085 or mul:MUL_3692 | -
rxn02154_c: Deamino-NAD+ nucleotidohydrolase | H2O + Deamido-NAD <=> AMP + 2 H+ + Nicotinate ribonucleotide | cytosol | 3.6.1.22, 3.6.1.9 | csp:WM42_0669 or mpa:MAP_3299c | -
rxn02400_c: Nicotinate D-ribonucleotide phosphohydrolase | H2O + Nicotinate ribonucleotide => Nicotinate D-ribonucleoside + Phosphate | cytosol | 3.1.3.5 | kpl:KPaMU14_01875 or cej:GC089_00705 or bana:BARAN1_0251 or bln:Blon_2163 or ibu:IB211_02953c or csp:WM42_2572 | -
rxn32216_c: Nad(+) Synthetase | ATP + NH3 + Deamido-NAD => NAD + PPi + AMP + 2 H+ | cytosol | 6.3.1.5, 6.3.5.1 | csp:WM42_1899 | -
rxn05117_c: L-aspartate:NADP+ oxidoreductase (deaminating) | NADP + L-Aspartate <=> Iminoaspartate + NADPH + H+ | cytosol | 1.4.1.21 | ldn:H9L06_04415 | -
rxn05119_c: L-aspartate:NAD+ oxidoreductase (deaminating) | NAD + L-Aspartate <=> NADH + H+ + Iminoaspartate | cytosol | 1.4.1.21 | ldn:H9L06_04415 | -

Genes: cstr:CBE89_04085, mul:MUL_3692, csp:WM42_0018, actn:L083_6440, kpl:KPaMU14_01875, cej:GC089_00705, bana:BARAN1_0251, bln:Blon_2163, ibu:IB211_02953c, csp:WM42_2572, csp:WM42_1942, csp:WM42_2428, csp:WM42_2517, csp:WM42_0128, csp:WM42_0747, csp:WM42_0669, mpa:MAP_3299c, aaxa:NCTC10138_01451, csp:WM42_1912, csp:WM42_1899, csp:WM42_2444, csp:WM42_2193, ldn:H9L06_04415